Pathway: D-Amino acid metabolism - Nostoc sp. UHCC 0702
KEGG pathway nosu00470
Organism: Nostoc sp. UHCC 0702 (Prokaryotes > Bacteria > Cyanobacteriota > Nostoc)
Projected from a reference pathway through KEGG orthologs, so not all of it need apply to this organism.
Only part of this genome's gene assignments is listed here.
Class: Metabolism > Metabolism of other amino acids

## Reactions
D-Glutamine => D-Glutamate. D-Glutamine + H2O <=> D-Glutamate + Ammonia (R01579, EC 3.5.1.2). Catalysed by glutaminase: glsA (JYQ62_14075); phosphoribosylformylglycinamidine synthase subunit PurQ / glutaminase: purQ (JYQ62_01475).
N-Acetyl-D-glutamate <=> N-Acetyl-L-glutamate (R13097, EC 5.1.1.25). Catalysed by L-Ala-D/L-Glu epimerase / N-acetyl-D-glutamate racemase: JYQ62_25420.
L-Glutamate <=> D-Glutamate (R00260, EC 5.1.1.3). Catalysed by glutamate racemase: JYQ62_13935.
meso-2,6-Diaminoheptanedioate => L-Lysine. meso-2,6-Diaminoheptanedioate <=> L-Lysine + CO2 (R00451, EC 4.1.1.20). Catalysed by diaminopimelate decarboxylase: JYQ62_02695.
